Glycine, serine and threonine metabolism in Homo sapiens
Subsystem of blankName (saracardoso/Metabolic_Models), a genome-scale metabolic model of Homo sapiens. It holds 63 reactions and 50 genes.

1. MAR00457, EC 2.7.1.31
   ATP + glycerate => 3-phospho-D-glycerate + ADP + H+  (cytosol)
   Genes: GLYCTK
   Evidence: PMID 16753811, 216417, 2537226, 6252205
   Rhea 23517, 23516; KEGG R01514; MetaNetX MNXR100328

2. MAR03839, EC 1.1.1.95
   3-phospho-D-glycerate + NAD+ <=> 3-phosphonooxypyruvate + H+ + NADH  (cytosol)
   Genes: PHGDH or UBAC2
   Evidence: PMID 14645240
   KEGG R01513; MetaNetX MNXR102527

3. MAR03841, EC 2.6.1.52
   3-phosphonooxypyruvate + glutamate <=> 3-phosphoserine + AKG  (cytosol)
   Genes: PSAT1
   Evidence: PMID 12633500, 6089514
   KEGG R04173; MetaNetX MNXR103225

4. MAR03843, EC 3.1.3.3
   3-phosphoserine + H2O => Pi + serine  (cytosol)
   Genes: VPS29 or PSPH
   Evidence: PMID 4307821
   KEGG R00582; MetaNetX MNXR103260 Closed in the default model.

5. MAR03845, EC 2.1.2.1
   serine + THF => 5,10-methylene-THF + glycine + H2O  (cytosol)
   Genes: SHMT1
   Evidence: PMID 10762066, 6821365, 8505317
   Rhea 15484, 15481; KEGG R00945; MetaNetX MNXR100142 Closed in the default model.

6. MAR03901, EC 2.1.1.20
   glycine + SAM => H+ + SAH + sarcosine  (cytosol)
   Genes: GNMT
   Evidence: PMID 9597750
   Rhea 19938, 19937; KEGG R00367; MetaNetX MNXR100391

7. MAR04700, EC 1.5.8.4
   formaldehyde + H+ + NADPH + sarcosine <=> dimethylglycine + H2O + NADP+  (cytosol)
   Genes: PDPR or DMGDH
   KEGG R01565; MetaNetX MNXR107055

8. MAR04582, EC 2.1.4.1
   arginine + glycine => guanidinoacetate + ornithine  (cytosol)
   Genes: GATM
   Evidence: PMID 15465786, 9148748
   KEGG R00565; MetaNetX MNXR106585 Closed in the default model.

9. Formation of Hexanoyl-Glycine, EC 2.3.1.13
   glycine + hexanoyl-CoA => CoA + H+ + Hexanoyl-Glycine  (cytosol)
   Genes: GLYAT
   Evidence: PMID 500826, 8283379, 22133302, 8725270 Closed in the default model.

10. Formation of Suberyl-Glycine, EC 2.3.1.13
   glycine + Suberyl Coenzyme A => CoA + H+ + Suberyl-Glycine  (cytosol)
   Genes: GLYAT
   Evidence: PMID 2775902, 947635 Closed in the default model.

11. MAR03883, EC 4.3.1.17, 4.3.1.19
   serine => H+ + NH3 + pyruvate  (cytosol)
   Genes: SDS or SDSL or SRR
   Evidence: PMID 4433562
   KEGG R00220; MetaNetX MNXR104339 Closed in the default model.

12. MAR04198, EC 2.6.1.51
   pyruvate + serine => alanine + hydroxypyruvate  (cytosol)
   Genes: AGXT
   Evidence: PMID 10347152, 6469715
   KEGG R00585; MetaNetX MNXR104504

13. MAR04200, EC 4.3.1.17, 4.3.1.19
   serine => dehydroalanine + H2O  (cytosol)
   Genes: SDS or SDSL or SRR
   Evidence: PMID 4433562
   KEGG R00590; MetaNetX MNXR104344 Closed in the default model.

14. MAR03974, EC 4.3.1.17, 4.3.1.19
   dehydroalanine + H2O => H+ + NH3 + pyruvate  (cytosol)
   Genes: SDS or SDSL or SRR
   Evidence: PMID 15618015, 4156834
   KEGG R08698; MetaNetX MNXR94778 Closed in the default model.

15. MAR00460, EC 2.7.1.31
   ATP + glycerate => 3-phospho-D-glycerate + ADP + H+  (mitochondria)
   Genes: GLYCTK
   Evidence: PMID 16753811, 216417, 2537226, 6252205
   Rhea 23517, 23516; KEGG R01514; MetaNetX MNXR100328

16. MAR03750, EC 2.3.1.13
   CoA + H+ + isobutyrylglycine => glycine + isobutyryl-CoA  (mitochondria)
   Genes: GLYAT or GLYATL2 or GLYATL1
   Evidence: PMID 3707752
   MetaNetX MNXR103672 Closed in the default model.

17. MAR03771, EC 2.3.1.13
   CoA + H+ + isovalerylglycine <=> glycine + isovaleryl-CoA  (mitochondria)
   Genes: GLYAT or GLYATL2 or GLYATL1
   Evidence: PMID 3707752
   MetaNetX MNXR103670

18. MAR03782, EC 2.3.1.13
   2-methylbutyryl-CoA + glycine => 2-methylbutyrylglycine + CoA + H+  (mitochondria)
   Genes: GLYAT or GLYATL2 or GLYATL1
   Evidence: PMID 3707752
   MetaNetX MNXR103671 Closed in the default model.

19. MAR03847, EC 2.3.1.29
   CoA + L-2-amino-3-oxobutanoic acid <=> acetyl-CoA + glycine  (mitochondria)
   Genes: GCAT
   Rhea 20739, 20736; KEGG R00371; MetaNetX MNXR100313

20. Acetylation of Glycine
   acetyl-CoA + glycine => CoA + H+ + Acetyl-Glycine  (mitochondria)
   Evidence: PMID 24816252

21. Acetylation of Threonine
   acetyl-CoA + threonine => CoA + H+ + Acetyl-Threonine  (mitochondria)
   Evidence: PMID 24816252 Closed in the default model.

22. Acetylation of Homoserine
   acetyl-CoA + homoserine => CoA + H+ + Acetylhomoserine  (mitochondria)
   Evidence: PMID 24816252 Closed in the default model.

23. MAR04742, EC 2.3.1.37
   glycine + H+ + succinyl-CoA => 5-aminolevulinate + CO2 + CoA  (mitochondria)
   Genes: ALAS1 or ALAS2 or CPNE7
   Evidence: PMID 7592562
   Rhea 12922, 12921; KEGG R00830; MetaNetX MNXR95695 Closed in the default model.

24. MAR04792, EC 2.1.2.1
   5,10-methylene-THF + glycine + H2O <=> serine + THF  (mitochondria)
   Genes: SHMT2
   Evidence: PMID 10762066, 6821365, 8505317
   Rhea 15484, 15481; KEGG R00945; MetaNetX MNXR100142

25. MAR08434, EC 1.8.1.4, 2.1.2.10
   S-aminomethyldihydrolipoamide + THF => 5,10-methylene-THF + dihydrolipoamide + H+ + NH3  (mitochondria)
   Genes: DLD and GCSH and AMT and GLDC
   MetaNetX MNXR100067

26. MAR06409, EC 1.8.1.4, 2.1.2.10
   H+ + lipoamide + NADH <=> dihydrolipoamide + NAD+  (mitochondria)
   Genes: DLD and GCSH and AMT and GLDC
   Evidence: PMID 2643922
   KEGG R01698; MetaNetX MNXR100066

27. MAR08436, EC 1.8.1.4, 2.1.2.10
   S-aminomethyldihydrolipoylprotein + THF => 5,10-methylene-THF + dihydrolipoylprotein + H+ + NH3  (mitochondria)
   Genes: DLD and GCSH and AMT and GLDC
   KEGG R04125; MetaNetX MNXR100068, MNXR100070

28. MAR08437, EC 1.8.1.4, 2.1.2.10
   H+ + lipoylprotein + NADH <=> dihydrolipoylprotein + NAD+  (mitochondria)
   Genes: DLD and GCSH and AMT and GLDC
   KEGG R03815; MetaNetX MNXR100069, MNXR100071

29. MAR08433, EC 1.8.1.4, 2.1.2.10
   glycine + H+ + lipoamide => CO2 + S-aminomethyldihydrolipoamide  (mitochondria)
   Genes: DLD and GCSH and AMT and GLDC
   MetaNetX MNXR100066

30. MAR08435, EC 1.4.4.2
   glycine + H+ + lipoylprotein => CO2 + S-aminomethyldihydrolipoylprotein  (mitochondria)
   Genes: DLD and GCSH and AMT and GLDC
   KEGG R03425; MetaNetX MNXR100067, MNXR100069

31. Formation of Propionyl-Glycine, EC 2.3.1.13
   glycine + propanoyl-CoA => CoA + H+ + Propionyl-Glycine  (mitochondria)
   Genes: GLYAT Closed in the default model.

32. Formation of Tiglylglycine, EC 2.3.1.13
   glycine + tiglyl-CoA => CoA + H+ + Tiglyl Glycine  (mitochondria)
   Genes: GLYAT Closed in the default model.

33. MAR03770, EC 1.3.8.5
   3-methylcrotonyl-CoA + FADH2 <=> FAD + isovaleryl-CoA  (mitochondria)
   Genes: ACADSB
   KEGG R04095

34. MAR03752, EC 1.3.8.5
   FADH2 + methacrylyl-CoA <=> FAD + isobutyryl-CoA  (mitochondria)
   Genes: ACADSB

35. MAR03772, EC 2.3.1.13
   3-methylcrotonoylglycine + CoA + H+ => 3-methylcrotonyl-CoA + glycine  (mitochondria)
   Genes: GLYAT or GLYATL2 or GLYATL1
   Evidence: PMID 657530, 11406611
   MetaNetX MNXR103609 Closed in the default model.

36. MAR03784, EC 1.3.8.5
   2-methylbutyryl-CoA + FAD <=> FADH2 + tiglyl-CoA  (mitochondria)
   Genes: ACADSB

37. MAR03849, EC 1.5.3.1, 1.5.99.1
   H2O + O2 + sarcosine => formaldehyde + glycine + H2O2  (peroxisome)
   Genes: SARDH or PIPOX
   Rhea 13314, 13313; KEGG R00610 Closed in the default model.

38. MAR04789, EC 1.4.3.3
   glycine + H2O + O2 => glyoxalate + H+ + H2O2 + NH3  (peroxisome)
   Genes: DAO
   KEGG R00366; MetaNetX MNXR100352 Closed in the default model.

39. MAR04791, EC 2.6.1.44
   alanine + glyoxalate => glycine + pyruvate  (peroxisome)
   Genes: AGXT
   KEGG R00369; MetaNetX MNXR95618 Closed in the default model.

40. MAR04467, EC 2.6.1.51
   pyruvate + serine => alanine + hydroxypyruvate  (peroxisome)
   Genes: AGXT
   KEGG R00585; MetaNetX MNXR104504 Closed in the default model.

41. MAR03852, EC 1.4.3.21
   aminoacetone + H2O + O2 => H+ + H2O2 + methylglyoxal + NH3  (cytosol)
   Genes: AOC3
   KEGG R02529; MetaNetX MNXR95149 Closed in the default model.

42. MAR03856, EC 1.1.1.79, 1.1.1.81
   H+ + methylglyoxal + NADH => D-lactaldehyde + NAD+  (cytosol)
   Genes: GRHPR
   KEGG R02527; MetaNetX MNXR101008

43. MAR03860
   H+ + L-2-amino-3-oxobutanoic acid => aminoacetone + CO2  (mitochondria)
   KEGG R03758; MetaNetX MNXR95851

44. MAR03939, EC 2.3.1.37
   2-amino-3-oxoadipate + CoA => glycine + succinyl-CoA  (mitochondria)
   Genes: ALAS1 or ALAS2 or CPNE7
   Evidence: PMID 7592562
   KEGG R00831 Closed in the default model.

45. MAR04199, EC 3.5.1.14
   H2O + N-acetyl-L-alanine => acetate + alanine  (cytosol)
   Genes: ABHD14A-ACY1 or ACY1
   Evidence: PMID 9518469
   MetaNetX MNXR103710 Closed in the default model.

46. MAR04584, EC 2.7.3.2
   ATP + creatine <=> ADP + creatine-phosphate + H+  (cytosol)
   Genes: CKM or CKMT2 or CKB or CKMT1A or CKMT1B

47. MAR04696, EC 1.1.99.1
   choline + NAD+ => betaine_aldehyde + H+ + NADH  (cytosol)
   Genes: CHDH
   KEGG R08557; MetaNetX MNXR96697

48. MAR04697, EC 1.2.1.8
   betaine_aldehyde + H2O + NAD+ => betaine + 2 H+ + NADH  (cytosol)
   Genes: ALDH7A1
   Evidence: PMID 10505788, 7646513
   KEGG R02565; MetaNetX MNXR96237 Closed in the default model.

49. MAR04699, EC 2.1.1.5
   betaine + homocysteine => dimethylglycine + methionine  (cytosol)
   Genes: BHMT2 or BHMT
   KEGG R02821; MetaNetX MNXR96250 Closed in the default model.

50. MAR04698, EC 1.2.1.8
   betaine_aldehyde + H2O + NADP+ => betaine + 2 H+ + NADPH  (cytosol)
   Genes: ALDH7A1
   Evidence: PMID 10505788, 7646513
   KEGG R02566; MetaNetX MNXR96238

51. MAR04788, EC 2.6.1.44
   alanine + glyoxalate => glycine + pyruvate  (mitochondria)
   Genes: AGXT2 or AGXT
   KEGG R00369; MetaNetX MNXR95618 Closed in the default model.

52. MAR08439, EC 1.5.8.4
   dimethylglycine + FAD + H2O => FADH2 + formaldehyde + sarcosine  (mitochondria)
   Genes: DMGDH
   MetaNetX MNXR97521 Closed in the default model.

53. MAR08441, EC 1.1.99.1
   choline + FAD => betaine_aldehyde + FADH2  (mitochondria)
   Genes: CHDH
   MetaNetX MNXR96702 Closed in the default model.

54. MAR08440, EC 1.2.1.8
   betaine_aldehyde + H2O + NAD+ => betaine + 2 H+ + NADH  (mitochondria)
   Genes: ALDH7A1
   KEGG R02565; MetaNetX MNXR96237 Closed in the default model.

55. MAR09718, EC 2.7.1.39
   ATP + homoserine => ADP + H+ + O-phospho-L-homoserine  (cytosol)
   KEGG R01771; MetaNetX MNXR100737

56. MAR09486, EC 4.2.3.1
   H2O + O-phospho-L-homoserine => Pi + threonine  (cytosol)
   Genes: THNSL1
   KEGG R01466; MetaNetX MNXR104846

57. MAR04284
   threonine => acetaldehyde + glycine  (cytosol)
   KEGG R00751; MetaNetX MNXR104833 Closed in the default model.

58. MAR04348, EC 4.3.1.19
   threonine => 2-oxobutyrate + H+ + NH3  (cytosol)
   Genes: SDS or SDSL
   KEGG R00996; MetaNetX MNXR104714 Closed in the default model.

59. MAR08442, EC 1.2.7.2
   2-oxobutyrate + CoA + NAD+ => CO2 + NADH + propanoyl-CoA  (cytosol)
   MetaNetX MNXR102133 Closed in the default model.

60. MAR05392, EC 6.3.2.17
   6 ATP + 6 glutamate + THF => 6 ADP + 6 H+ + 6 Pi + THF-hexaglutamate  (cytosol)
   Genes: FPGS
   Evidence: PMID 16859665, 2645826, 2695555, 7027025, 7142207
   KEGG R00942; MetaNetX MNXR105464

61. MAR05393, EC 3.4.19.9
   6 H2O + THF-hexaglutamate => 6 glutamate + THF  (cytosol)
   Genes: GGH
   Evidence: PMID 12909365, 16859665
   KEGG R04242; MetaNetX MNXR105465

62. MAR07702, EC 1.1.1.79, 1.1.1.81
   glyoxalate + H+ + NADPH <=> glycolate + NADP+  (cytosol)
   Genes: GRHPR
   KEGG R00465; MetaNetX MNXR100332

63. MAR07703, EC 1.1.3.15
   glycolate + O2 => glyoxalate + H2O2  (cytosol)
   Genes: HAO1 or HAO2
   KEGG R00475; MetaNetX MNXR100338 Closed in the default model.